Transport, Outer Membrane Porin in an organism or community that the file does not name (part 1 of 2)
Subsystem of iEC1364_W_unique_geranyl (ivanmm25/FLYCOP_tools), a genome-scale metabolic model of an organism or community that the file does not name. It holds 281 reactions and 9 genes.
The model file names no subsystems; reactions are grouped by the subsystem or pathway that their identifiers have in BiGG, VMH, KEGG or MetaCyc, so a group may be only a fragment of its pathway.

- (R)-Propane-1,2-diol [extracellular space] ⇌ (R)-Propane-1,2-diol [periplasm]. (R)-Propane-1,2-diol transport via diffusion (extracellular to periplasm), encoded by ECW_m0355 or ECW_m1039 or ECW_m1509 or ECW_m2416.
- (S)-Propane-1,2-diol [extracellular space] ⇌ (S)-Propane-1,2-diol [periplasm]. (S)-Propane-1,2-diol transport via diffusion (extracellular to periplasm), encoded by ECW_m0355 or ECW_m1039 or ECW_m1509 or ECW_m2416.
- 2',3'-Cyclic AMP [extracellular space] ⇌ 2',3'-Cyclic AMP [periplasm]. 23cAMP transport via diffusion (extracellular to periplasm), encoded by ECW_m0355 or ECW_m1039 or ECW_m1509 or ECW_m2416.
- 2',3'-Cyclic CMP [extracellular space] ⇌ 2',3'-Cyclic CMP [periplasm]. 23cCMP transport via diffusion (extracellular to periplasm), encoded by ECW_m0355 or ECW_m1039 or ECW_m1509 or ECW_m2416.
- 2',3'-Cyclic GMP [extracellular space] ⇌ 2',3'-Cyclic GMP [periplasm]. 23cGMP transport via diffusion (extracellular to periplasm), encoded by ECW_m0355 or ECW_m1039 or ECW_m1509 or ECW_m2416.
- 2',3'-Cyclic UMP [extracellular space] ⇌ 2',3'-Cyclic UMP [periplasm]. 23cUMP transport via diffusion (extracellular to periplasm), encoded by ECW_m0355 or ECW_m1039 or ECW_m1509 or ECW_m2416.
- 2,3-diaminopropionate [extracellular space] ⇌ 2,3-diaminopropionate [periplasm]. 2,3-diaminopropionate transport via diffusion, encoded by ECW_m0355 or ECW_m1039 or ECW_m1509 or ECW_m2416.
- Meso-2,6-Diaminoheptanedioate [extracellular space] ⇌ Meso-2,6-Diaminoheptanedioate [periplasm]. Meso-2,6-Diaminoheptanedioate transport via diffusion (extracellular to periplasm), encoded by ECW_m0355 or ECW_m1039 or ECW_m1509 or ECW_m2416.
- L-alanine-D-glutamate-meso-2,6-diaminoheptanedioate [extracellular space] ⇌ L-alanine-D-glutamate-meso-2,6-diaminoheptanedioate [periplasm]. LalaDgluMdap (tripeptide) transport via diffusion (extracellular to periplasm), encoded by ECW_m0355 or ECW_m1039 or ECW_m1509 or ECW_m2416.
- 3 UMP [extracellular space] ⇌ 3 UMP [periplasm]. 3UMP transport via diffusion (extracellular to periplasm), encoded by ECW_m0355 or ECW_m1039 or ECW_m1509 or ECW_m2416.
- 4-Hydroxyphenylacetaldehyde [extracellular space] ⇌ 4-Hydroxyphenylacetaldehyde [periplasm]. 4-hydroxyphenylacetaldehyde transport via diffusion (extracellular to periplasm), encoded by ECW_m0355 or ECW_m1039 or ECW_m1509 or ECW_m2416.
- N-Acetyl-D-glucosamine 1-phosphate [extracellular space] ⇌ N-Acetyl-D-glucosamine 1-phosphate [periplasm]. N-acetyl-D-glucosamine 1-phosphate transport via diffusion (extracellular to periplasm), encoded by ECW_m0355 or ECW_m1039 or ECW_m1509 or ECW_m2416.
- L-alanine-D-glutamate-meso-2,6-diaminoheptanedioate-D-alanine [extracellular space] ⇌ L-alanine-D-glutamate-meso-2,6-diaminoheptanedioate-D-alanine [periplasm]. LalaDgluMdapDala (pentapeptide) transport via diffusion (extracellular to periplasm), encoded by ECW_m0355 or ECW_m1039 or ECW_m1509 or ECW_m2416.
- N-Acetyl-D-glucosamine [extracellular space] ⇌ N-Acetyl-D-glucosamine [periplasm]. N-Acetyl-D-glucosamine transport via diffusion (extracellular to periplasm), encoded by ECW_m0355 or ECW_m1039 or ECW_m1509 or ECW_m2416.
- 5-Dehydro-D-gluconate [extracellular space] ⇌ 5-Dehydro-D-gluconate [periplasm]. 5-Dehydro-D-gluconate transport via diffusion (extracellular to periplasm), encoded by ECW_m0355 or ECW_m1039 or ECW_m2416 or ECW_m1509.
- 5-Methylthio-D-ribose [extracellular space] ⇌ 5-Methylthio-D-ribose [periplasm]. 5-Methylthio-D-ribose transport via proton diffusion (extracellular to periplasm), encoded by ECW_m1509 or ECW_m1039 or ECW_m2416 or ECW_m0355.
- N-Acetyl-D-mannosamine [extracellular space] ⇌ N-Acetyl-D-mannosamine [periplasm]. N-acetyl-D-mannosamine transport via diffusion (extracellular to periplasm), encoded by ECW_m0355 or ECW_m1039 or ECW_m1509 or ECW_m2416.
- N-Acetylmuramate [extracellular space] → N-Acetylmuramate [periplasm]. N-acetylmuramate transport via diffusion (extracellular to periplasm), encoded by ECW_m0355 or ECW_m1039 or ECW_m1509 or ECW_m2416.
- 4-Aminobutanoate [extracellular space] ⇌ 4-Aminobutanoate [periplasm]. 4-aminobutyrate transport via diffusion (extracellular to periplasm), encoded by ECW_m0355 or ECW_m1039 or ECW_m1509 or ECW_m2416.
- 3,4-Dihydroxyphenylacetaldehyde [extracellular space] ⇌ 3,4-Dihydroxyphenylacetaldehyde [periplasm]. Dihydroxyphenylacetaldehyde transport via diffusion (extracellular to periplasm), encoded by ECW_m0355 or ECW_m1039 or ECW_m1509 or ECW_m2416.
- 3 AMP [extracellular space] ⇌ 3 AMP [periplasm]. 3AMP transport via diffusion (extracellular to periplasm), encoded by ECW_m0355 or ECW_m1039 or ECW_m1509 or ECW_m2416.
- Acetoacetate [extracellular space] ⇌ Acetoacetate [periplasm]. Acetoacetate transport via diffusion (extracellular to periplasm), encoded by ECW_m0355 or ECW_m1039 or ECW_m1509 or ECW_m2416.
- 3 CMP [extracellular space] ⇌ 3 CMP [periplasm]. 3CMP transport via diffusion (extracellular to periplasm), encoded by ECW_m0355 or ECW_m1039 or ECW_m1509 or ECW_m2416.
- Acetaldehyde [extracellular space] ⇌ Acetaldehyde [periplasm]. Acetaldehyde transport via diffusion (extracellular to periplasm), encoded by ECW_m0355 or ECW_m1039 or ECW_m1509 or ECW_m2416.
- O-Acetyl-L-serine [extracellular space] ⇌ O-Acetyl-L-serine [periplasm]. O-Acetyl-L-serine transport via diffusion (extracellular to periplasm), encoded by ECW_m1509 or ECW_m2416 or ECW_m0355 or ECW_m1039.
- Guanosine 3 phosphate [extracellular space] ⇌ Guanosine 3 phosphate [periplasm]. 3GMP transport via diffusion (extracellular to periplasm), encoded by ECW_m1039 or ECW_m1509 or ECW_m2416 or ECW_m0355.
- N-Acetyl-D-galactosamine 1-phosphate [extracellular space] ⇌ N-Acetyl-D-galactosamine 1-phosphate [periplasm]. N-acetyl-D-galactosamine 1-phosphate transport via diffusion (extracellular to periplasm), encoded by ECW_m0355 or ECW_m1039 or ECW_m1509 or ECW_m2416.
- N-Acetyl-D-galactosamine [extracellular space] ⇌ N-Acetyl-D-galactosamine [periplasm]. N-acetyl-D-galactosamine transport via diffusion (extracellular to periplasm), encoded by ECW_m0355 or ECW_m1039 or ECW_m1509 or ECW_m2416.
- Acetate [extracellular space] ⇌ Acetate [periplasm]. Acetate transport via diffusion (extracellular to periplasm), encoded by ECW_m0355 or ECW_m1039 or ECW_m1509 or ECW_m2416.
- Adenine [extracellular space] ⇌ Adenine [periplasm]. Adenine transport via diffusion (extracellular to periplasm), encoded by ECW_m0355 or ECW_m1039 or ECW_m1509 or ECW_m2416.
- Agmatine [extracellular space] ⇌ Agmatine [periplasm]. Agmatine transport via diffusion (extracellular to periplasm), encoded by ECW_m0355 or ECW_m1039 or ECW_m1509 or ECW_m2416.
- Allantoin [extracellular space] ⇌ Allantoin [periplasm]. Allantoin transport via diffusion (extracellular to periplasm), encoded by ECW_m0355 or ECW_m1039 or ECW_m1509 or ECW_m2416.
- D-Allose [extracellular space] ⇌ D-Allose [periplasm]. Allose transport via diffusion (extracellular to periplasm), encoded by ECW_m0355 or ECW_m1039 or ECW_m1509 or ECW_m2416.
- 2-Oxoglutarate [extracellular space] ⇌ 2-Oxoglutarate [periplasm]. Alpha-ketoglutarate transport via diffusion (extracellular to periplasm), encoded by ECW_m0355 or ECW_m1039 or ECW_m1509 or ECW_m2416.
- AMP [extracellular space] ⇌ AMP [periplasm]. AMP transport via diffusion (extracellular to periplasm), encoded by ECW_m2416 or ECW_m1039 or ECW_m1509 or ECW_m0355.
- 3-Hydroxypropanoate [extracellular space] ⇌ 3-Hydroxypropanoate [periplasm]. 3-hydroxypropionate transport via diffusion (extracellular to periplasm), encoded by ECW_m1509 or ECW_m1039 or ECW_m2416 or ECW_m0355.
- N-Acetyl-D-glucosamine(anhydrous)N-Acetylmuramic acid [extracellular space] ⇌ N-Acetyl-D-glucosamine(anhydrous)N-Acetylmuramic acid [periplasm]. GlcNAc-anhMurNAc transport via diffusion (extracellular to periplasm), encoded by ECW_m0355 or ECW_m1039 or ECW_m1509 or ECW_m2416.
- D-Alanyl-D-alanine [extracellular space] ⇌ D-Alanyl-D-alanine [periplasm]. D-alanyl-D-alanine (DalaDala) transport via diffusion (extracellular to periplasm), encoded by ECW_m0355 or ECW_m1039 or ECW_m1509 or ECW_m2416.
- L-Alanine [extracellular space] ⇌ L-Alanine [periplasm]. L-alanine transport via diffusion (extracellular to periplasm), encoded by ECW_m0355 or ECW_m1039 or ECW_m1509 or ECW_m2416.
- L-Arginine [extracellular space] ⇌ L-Arginine [periplasm]. L-arginine transport via diffusion (extracellular to periplasm), encoded by ECW_m0355 or ECW_m1039 or ECW_m1509 or ECW_m2416.
- Arbutin [extracellular space] → Arbutin [periplasm]. Arbutin transport via diffusion (extracellular to periplasm), encoded by ECW_m2416 or ECW_m1509 or ECW_m0355 or ECW_m1039.
- L-Arabinose [extracellular space] ⇌ L-Arabinose [periplasm]. L-arabinose transport via diffusion (extracellular to periplasm), encoded by ECW_m0355 or ECW_m1039 or ECW_m1509 or ECW_m2416.
- L-Ascorbate [extracellular space] ⇌ L-Ascorbate [periplasm]. L-ascorbate transport via diffusion (extracellular to periplasm), encoded by ECW_m0355 or ECW_m1039 or ECW_m1509 or ECW_m2416.
- L-Asparagine [extracellular space] ⇌ L-Asparagine [periplasm]. L-asparagine transport via diffusion (extracellular to periplasm), encoded by ECW_m0355 or ECW_m1039 or ECW_m1509 or ECW_m2416.
- Arsenite [extracellular space] ⇌ Arsenite [periplasm]. Arsenite transport via diffusion (extracellular to periplasm), encoded by ECW_m0355 or ECW_m1039 or ECW_m1509 or ECW_m2416.
- CMP [extracellular space] ⇌ CMP [periplasm]. CMP transport via diffusion (extracellular to periplasm), encoded by ECW_m0355 or ECW_m1039 or ECW_m1509 or ECW_m2416.
- L-Aspartate [extracellular space] ⇌ L-Aspartate [periplasm]. L-aspartate transport via diffusion (extracellular to periplasm), encoded by ECW_m0355 or ECW_m1039 or ECW_m1509 or ECW_m2416.
- Calcium [extracellular space] ⇌ Calcium [periplasm]. Calcium (Ca+2) transport via diffusion (extracellular to periplasm) (EC 3.6.3.8), encoded by ECW_m0355 or ECW_m1039 or ECW_m1509 or ECW_m2416.
- Chloramphenicol [extracellular space] ⇌ Chloramphenicol [periplasm]. Chloramphenicol transport via diffusion (extracellular to periplasm), encoded by ECW_m1509 or ECW_m2416 or ECW_m1039 or ECW_m0355.
- Beta-Alanine [extracellular space] ⇌ Beta-Alanine [periplasm]. Beta-alanine transport via diffusion (extracellular to periplasm), encoded by ECW_m0355 or ECW_m1039 or ECW_m1509 or ECW_m2416.
- CO2 [extracellular space] ⇌ CO2 [periplasm]. CO2 transport via diffusion (extracellular to periplasm), encoded by ECW_m0355 or ECW_m1039 or ECW_m1509 or ECW_m2416.
- Cadmium [extracellular space] ⇌ Cadmium [periplasm]. Cadmium (Cd+2) transport via diffusion (extracellular to periplasm), encoded by ECW_m0355 or ECW_m1039 or ECW_m1509 or ECW_m2416.
- Biotin [extracellular space] ⇌ Biotin [periplasm]. Biotin transport via diffusion (extracellular to periplasm), encoded by ECW_m2416 or ECW_m1509 or ECW_m0355 or ECW_m1039.
- Butanesulfonate [extracellular space] ⇌ Butanesulfonate [periplasm]. Butanesulfonate transport via diffusion (extracellular to periplasm), encoded by ECW_m0355 or ECW_m1039 or ECW_m1509 or ECW_m2416.
- Butyrate (n-C4:0) [extracellular space] ⇌ Butyrate (n-C4:0) [periplasm]. Butyrate transport via diffusion (extracellular to periplasm), encoded by ECW_m0355 or ECW_m1039 or ECW_m1509 or ECW_m2416.
- Co2+ [extracellular space] ⇌ Co2+ [periplasm]. Cobalt (Co+2) transport via diffusion (extracellular to periplasm), encoded by ECW_m0355 or ECW_m1039 or ECW_m1509 or ECW_m2416.
- Cys Gly [extracellular space] ⇌ Cys Gly [periplasm]. L-Cysteinylglycine transport via diffusion (extracellular to periplasm), encoded by ECW_m0355 or ECW_m1039 or ECW_m1509 or ECW_m2416.
- Choline [extracellular space] ⇌ Choline [periplasm]. Choline transport via diffusion (extracellular to periplasm), encoded by ECW_m0355 or ECW_m1039 or ECW_m1509 or ECW_m2416.
- D-Cysteine [extracellular space] ⇌ D-Cysteine [periplasm]. D-cysteine transport via diffusion (extracellular to periplasm), encoded by ECW_m0355 or ECW_m1039 or ECW_m1509 or ECW_m2416.
- L-Cysteine [extracellular space] ⇌ L-Cysteine [periplasm]. L-cysteine transport via diffusion (extracellular to periplasm), encoded by ECW_m0355 or ECW_m1039 or ECW_m1509 or ECW_m2416.
- N,N'-diacetylchitobiose [extracellular space] ⇌ N,N'-diacetylchitobiose [periplasm]. Chitobiose transport via diffusion (extracellular to periplasm), encoded by ECW_m2416 or ECW_m1039 or ECW_m1509 or ECW_m0355.
- Citrate [extracellular space] ⇌ Citrate [periplasm]. Citrate transport via diffusion (extracellular to periplasm), encoded by ECW_m0355 or ECW_m1039 or ECW_m1509 or ECW_m2416.
- Cytidine [extracellular space] ⇌ Cytidine [periplasm]. Cytidine transport via diffusion (extracellular to periplasm), encoded by ECW_m0355 or ECW_m1039 or ECW_m1509 or ECW_m2416.
- D-Lactate [extracellular space] ⇌ D-Lactate [periplasm]. D-lactate transport via diffusion (extracellular to periplasm), encoded by ECW_m0355 or ECW_m1039 or ECW_m1509 or ECW_m2416.
- Chloride [extracellular space] ⇌ Chloride [periplasm]. Chloride (Cl-1) transport via diffusion (extracellular to periplasm), encoded by ECW_m0355 or ECW_m1039 or ECW_m1509 or ECW_m2416.
- Deoxyguanosine [extracellular space] ⇌ Deoxyguanosine [periplasm]. Deoxyguanosine transport via diffusion (extracellular to periplasm), encoded by ECW_m0355 or ECW_m1039 or ECW_m1509 or ECW_m2416.
- D-Alanine [extracellular space] ⇌ D-Alanine [periplasm]. D-Alanine transport via diffusion (extracellular to periplasm), encoded by ECW_m0355 or ECW_m1039 or ECW_m1509 or ECW_m2416.
- DAMP [extracellular space] ⇌ DAMP [periplasm]. DAMP transport via diffusion (extracellular to periplasm), encoded by ECW_m0355 or ECW_m1039 or ECW_m1509 or ECW_m2416.
- Dihydroxyacetone [extracellular space] ⇌ Dihydroxyacetone [periplasm]. Dihydroxyacetone transport via diffusion (extracellular to periplasm), encoded by ECW_m0355 or ECW_m1039 or ECW_m1509 or ECW_m2416.
- 1,5-Diaminopentane [extracellular space] ⇌ 1,5-Diaminopentane [periplasm]. 1,5-Diaminopentane transport via diffusion (extracellular to periplasm), encoded by ECW_m0355 or ECW_m1039 or ECW_m1509 or ECW_m2416.
- Decanoate (n-C10:0) [extracellular space] ⇌ Decanoate (n-C10:0) [periplasm]. Decanoate transport via diffusion (extracellular to periplasm), encoded by ECW_m0355 or ECW_m1039 or ECW_m1509 or ECW_m2416.
- DCMP [extracellular space] ⇌ DCMP [periplasm]. DCMP transport via diffusion (extracellular to periplasm), encoded by ECW_m0355 or ECW_m1039 or ECW_m1509 or ECW_m2416.
- 2-Dehydro-3-deoxy-D-gluconate [extracellular space] ⇌ 2-Dehydro-3-deoxy-D-gluconate [periplasm]. 2-dehydro-3-deoxy-D-gluconate transport via diffusion (extracellular to periplasm), encoded by ECW_m1039 or ECW_m1509 or ECW_m2416 or ECW_m0355.
- DIMP C10H12N4O7P [extracellular space] ⇌ DIMP C10H12N4O7P [periplasm]. DIMP transport via diffusion (extracellular to periplasm), encoded by ECW_m0355 or ECW_m1039 or ECW_m1509 or ECW_m2416.
- Deoxyinosine [extracellular space] ⇌ Deoxyinosine [periplasm]. Deoxyinosine transport via diffusion (extracellular to periplasm), encoded by ECW_m0355 or ECW_m1039 or ECW_m1509 or ECW_m2416.
- DGMP [extracellular space] ⇌ DGMP [periplasm]. DGMP transport via diffusion (extracellular to periplasm), encoded by ECW_m0355 or ECW_m1039 or ECW_m1509 or ECW_m2416.
- D-Serine [extracellular space] ⇌ D-Serine [periplasm]. D-serine transport via diffusion (extracellular to periplasm), encoded by ECW_m0355 or ECW_m1039 or ECW_m1509 or ECW_m2416.
- DTMP [extracellular space] ⇌ DTMP [periplasm]. DTMP transport via diffusion (extracellular to periplasm), encoded by ECW_m0355 or ECW_m1039 or ECW_m1509 or ECW_m2416.
- DUMP [extracellular space] ⇌ DUMP [periplasm]. DUMP transport via diffusion (extracellular to periplasm), encoded by ECW_m0355 or ECW_m1039 or ECW_m1509 or ECW_m2416.
- Dimethyl sulfoxide [extracellular space] ⇌ Dimethyl sulfoxide [periplasm]. Dimethyl sulfoxide transport via diffusion (extracellular to periplasm), encoded by ECW_m0355 or ECW_m1039 or ECW_m1509 or ECW_m2416.
- Dimethyl sulfide [extracellular space] ⇌ Dimethyl sulfide [periplasm]. Dimethyl sulfide transport via diffusion (extracellular to periplasm), encoded by ECW_m0355 or ECW_m1039 or ECW_m1509 or ECW_m2416.
- Dopamine [extracellular space] ⇌ Dopamine [periplasm]. Dopamine transport via diffusion (extracellular to periplasm), encoded by ECW_m0355 or ECW_m1039 or ECW_m1509 or ECW_m2416.
- Doxorubicin [extracellular space] ⇌ Doxorubicin [periplasm]. Doxorubicin transport via diffusion (extracellular to periplasm), encoded by ECW_m1509 or ECW_m2416 or ECW_m1039 or ECW_m0355.
- D-Carnitine [extracellular space] ⇌ D-Carnitine [periplasm]. D-carnitine transport via diffusion (extracellular to periplasm), encoded by ECW_m1509 or ECW_m2416 or ECW_m1039 or ECW_m0355.
- Ethanol [extracellular space] ⇌ Ethanol [periplasm]. Ethanol transport via diffusion (extracellular to periplasm), encoded by ECW_m0355 or ECW_m1039 or ECW_m1509 or ECW_m2416.
- D-Fructose 6-phosphate [extracellular space] ⇌ D-Fructose 6-phosphate [periplasm]. Fructose 6-phosphate transport via diffusion (extracellular to periplasm), encoded by ECW_m0355 or ECW_m1039 or ECW_m1509 or ECW_m2416.
- L-Carnitine [extracellular space] ⇌ L-Carnitine [periplasm]. L-carnitine transport via diffusion (extracellular to periplasm), encoded by ECW_m0355 or ECW_m1039 or ECW_m1509 or ECW_m2416.
- Cytosine [extracellular space] ⇌ Cytosine [periplasm]. Cytosine transport via diffusion (extracellular to periplasm), encoded by ECW_m0355 or ECW_m1039 or ECW_m1509 or ECW_m2416.
- Ethanolamine [extracellular space] ⇌ Ethanolamine [periplasm]. Ethanolamine transport via diffusion (extracellular), encoded by ECW_m0355 or ECW_m1039 or ECW_m1509 or ECW_m2416.
- Formaldehyde [extracellular space] ⇌ Formaldehyde [periplasm]. Formaldehyde transport via diffusion (extracellular to periplasm), encoded by ECW_m0355 or ECW_m1039 or ECW_m1509 or ECW_m2416.
- Ethanesulfonate [extracellular space] ⇌ Ethanesulfonate [periplasm]. Ethanesulfonate transport via diffusion (extracellular to periplasm), encoded by ECW_m0355 or ECW_m1039 or ECW_m1509 or ECW_m2416.
- Iron (Fe3+) [extracellular space] ⇌ Iron (Fe3+) [periplasm]. Iron (III) transport via diffusion (extracellular to periplasm), encoded by ECW_m0355 or ECW_m1039 or ECW_m1509 or ECW_m2416.
- Fe2+ [extracellular space] ⇌ Fe2+ [periplasm]. Iron (II) transport via diffusion (extracellular to periplasm), encoded by ECW_m0355 or ECW_m1039 or ECW_m1509 or ECW_m2416.
- Copper [extracellular space] ⇌ Copper [periplasm]. Copper (Cu+2) transport via diffusion (extracellular to periplasm), encoded by ECW_m2416 or ECW_m0355 or ECW_m1039 or ECW_m1509.
- Fumarate [extracellular space] ⇌ Fumarate [periplasm]. Fumarate transport via diffusion (extracellular to periplasm), encoded by ECW_m0355 or ECW_m1039 or ECW_m1509 or ECW_m2416.
- Fusidic acid [extracellular space] ⇌ Fusidic acid [periplasm]. Fusidic acid transport via diffusion (extracellular to periplasm), encoded by ECW_m1509 or ECW_m2416 or ECW_m1039 or ECW_m0355.
- D-Glucose 1-phosphate [extracellular space] ⇌ D-Glucose 1-phosphate [periplasm]. D-glucose 1-phosphate transport via diffusion, encoded by ECW_m0355 or ECW_m1039 or ECW_m1509 or ECW_m2416.
- Cu+ [extracellular space] ⇌ Cu+ [periplasm]. Copper (Cu+1) transport via diffusion (extracellular to periplasm), encoded by ECW_m0355 or ECW_m1039 or ECW_m1509 or ECW_m2416.
- Formate [extracellular space] ⇌ Formate [periplasm]. Formate transport via diffusion (extracellular to periplasm), encoded by ECW_m0355 or ECW_m1039 or ECW_m1509 or ECW_m2416.
- Sn-Glycero-3-phosphocholine [extracellular space] ⇌ Sn-Glycero-3-phosphocholine [periplasm]. Glycero-3-phosphocholine transport via diffusion (extracellular to periplasm), encoded by ECW_m0355 or ECW_m1039 or ECW_m1509 or ECW_m2416.
- Hydrogen cyanide [extracellular space] ⇌ Hydrogen cyanide [periplasm]. Cyanide transport via diffusion (extracellular to periplasm), encoded by ECW_m0355 or ECW_m1039 or ECW_m1509 or ECW_m2416.
- Sn-Glycero-3-phosphoethanolamine [extracellular space] ⇌ Sn-Glycero-3-phosphoethanolamine [periplasm]. Glycero-3-phosphoethanolamine transport via diffusion (extracellular to periplasm), encoded by ECW_m1039 or ECW_m1509 or ECW_m2416 or ECW_m0355.
- Glycerophosphoglycerol [extracellular space] ⇌ Glycerophosphoglycerol [periplasm]. Glycerophoglycerol transport via diffusion (extracellular to periplasm), encoded by ECW_m0355 or ECW_m1039 or ECW_m1509 or ECW_m2416.
- Fructoselysine [extracellular space] ⇌ Fructoselysine [periplasm]. Fructoselysine transporter via diffusion (extracellular), encoded by ECW_m0355 or ECW_m1039 or ECW_m1509 or ECW_m2416.
- D-Fructuronate [extracellular space] ⇌ D-Fructuronate [periplasm]. D-fructuronate transport via diffusion (extracellular), encoded by ECW_m0355 or ECW_m1039 or ECW_m1509 or ECW_m2416.
- Sn-Glycero-3-phospho-1-inositol [extracellular space] ⇌ Sn-Glycero-3-phospho-1-inositol [periplasm]. Glycero-3-phospho-1-inositol transport via diffusion (extracellular to periplasm), encoded by ECW_m0355 or ECW_m1039 or ECW_m1509 or ECW_m2416.
- Glycerophosphoserine [extracellular space] ⇌ Glycerophosphoserine [periplasm]. Glycerophosphserine transport via diffusion (extracellular to periplasm), encoded by ECW_m0355 or ECW_m1039 or ECW_m1509 or ECW_m2416.
- D-Fructose [extracellular space] ⇌ D-Fructose [periplasm]. D-fructose transport via diffusion (extracellular to periplasm), encoded by ECW_m0355 or ECW_m1039 or ECW_m1509 or ECW_m2416.
- Cyanate [extracellular space] ⇌ Cyanate [periplasm]. Cyanate transport via diffusion (extracellular to periplasm), encoded by ECW_m0355 or ECW_m1039 or ECW_m1509 or ECW_m2416.
- L-Fucose [extracellular space] ⇌ L-Fucose [periplasm]. L-fucose transport via diffusion (extracellular to periplasm), encoded by ECW_m0355 or ECW_m1039 or ECW_m1509 or ECW_m2416.
- Galactitol [extracellular space] ⇌ Galactitol [periplasm]. Galactitol transport via diffusion (extracellular to periplasm), encoded by ECW_m0355 or ECW_m1039 or ECW_m1509 or ECW_m2416.
- D-Glucose 6-phosphate [extracellular space] ⇌ D-Glucose 6-phosphate [periplasm]. Glucose 6-phosphate transport via diffusion (extracellular to periplasm), encoded by ECW_m0355 or ECW_m1039 or ECW_m1509 or ECW_m2416.
- D-Galacturonate [extracellular space] ⇌ D-Galacturonate [periplasm]. D-galacturonate transport via diffusion (extracellular to periplasm), encoded by ECW_m0355 or ECW_m1039 or ECW_m1509 or ECW_m2416.
- D-Galactose [extracellular space] ⇌ D-Galactose [periplasm]. D-galactose transport via diffusion (extracellular to periplasm), encoded by ECW_m0355 or ECW_m1039 or ECW_m1509 or ECW_m2416.
- D-Glucosamine 6-phosphate [extracellular space] ⇌ D-Glucosamine 6-phosphate [periplasm]. D-glucosamine 6-phosphate transport via diffusion (extracellular to periplasm), encoded by ECW_m0355 or ECW_m1039 or ECW_m1509 or ECW_m2416.
- D-Glucosamine [extracellular space] ⇌ D-Glucosamine [periplasm]. D-glucosamine transport via diffusion (extracellular to periplasm), encoded by ECW_m0355 or ECW_m1039 or ECW_m1509 or ECW_m2416.
- Alpha-D-Galactose 1-phosphate [extracellular space] ⇌ Alpha-D-Galactose 1-phosphate [periplasm]. D-galactose 1-phosphate transport via diffusion (extracellular to periplasm), encoded by ECW_m0355 or ECW_m1039 or ECW_m1509 or ECW_m2416.
- Beta D-Galactose [extracellular space] ⇌ Beta D-Galactose [periplasm]. Beta D-galactose transport via diffusion (extracellular to periplasm), encoded by ECW_m0355 or ECW_m1039 or ECW_m1509 or ECW_m2416.
- L-Galactonate [extracellular space] ⇌ L-Galactonate [periplasm]. L-galactonate transport via diffusion (extracellular to periplasm), encoded by ECW_m2416 or ECW_m1509 or ECW_m1039 or ECW_m0355.
- D-Galactonate [extracellular space] ⇌ D-Galactonate [periplasm]. D-galactonate transport via diffusion (extracellular to periplasm), encoded by ECW_m0355 or ECW_m1039 or ECW_m1509 or ECW_m2416.
- D-Galactarate [extracellular space] ⇌ D-Galactarate [periplasm]. D-galactarte transport via diffusion (extracellular to periplasm), encoded by ECW_m0355 or ECW_m1039 or ECW_m1509 or ECW_m2416.
- Gamma-butyrobetaine [extracellular space] ⇌ Gamma-butyrobetaine [periplasm]. Gamma-butyrobetaine transport via diffusion (extracellular to periplasm), encoded by ECW_m0355 or ECW_m1039 or ECW_m1509 or ECW_m2416.
- GDP [extracellular space] ⇌ GDP [periplasm]. GDP transport via diffusion (extracellular to periplasm), encoded by ECW_m1509 or ECW_m2416 or ECW_m1039 or ECW_m0355.
- Guanosine [extracellular space] ⇌ Guanosine [periplasm]. Guanosine transport via diffusion (extracellular to periplasm), encoded by ECW_m0355 or ECW_m1039 or ECW_m1509 or ECW_m2416.
- Oxidized glutathione [extracellular space] ⇌ Oxidized glutathione [periplasm]. Glutathione (ox) transport via diffusion (extracellular to periplasm), encoded by ECW_m0355 or ECW_m1039 or ECW_m1509 or ECW_m2416.
- D-Gluconate [extracellular space] ⇌ D-Gluconate [periplasm]. D-gluconate transport via diffusion (extracellular to periplasm), encoded by ECW_m0355 or ECW_m1039 or ECW_m1509 or ECW_m2416.
- D-Glucarate [extracellular space] ⇌ D-Glucarate [periplasm]. D-glucarate transport via diffusion (extracellular to periplasm), encoded by ECW_m0355 or ECW_m1039 or ECW_m1509 or ECW_m2416.
- Reduced glutathione [extracellular space] ⇌ Reduced glutathione [periplasm]. Glutathione transport via diffusion (extracellular to periplasm), encoded by ECW_m0355 or ECW_m1039 or ECW_m1509 or ECW_m2416.
- D-Glucuronate 1-phosphate [extracellular space] ⇌ D-Glucuronate 1-phosphate [periplasm]. D-glucuronate 1-phosphate transport via diffusion (extracellular to periplasm), encoded by ECW_m0355 or ECW_m1039 or ECW_m1509 or ECW_m2416.
- D-Glucuronate [extracellular space] ⇌ D-Glucuronate [periplasm]. D-glucuronat transport via diffusion (extracellular to periplasm), encoded by ECW_m0355 or ECW_m1039 or ECW_m1509 or ECW_m2416.
- GTP [extracellular space] ⇌ GTP [periplasm]. GTP transport via diffusion (extracellular to periplasm), encoded by ECW_m0355 or ECW_m1039 or ECW_m1509 or ECW_m2416.
- D-Glucose [extracellular space] ⇌ D-Glucose [periplasm]. Glucose transport via diffusion (extracellular to periplasm), encoded by ECW_m0355 or ECW_m1039 or ECW_m1509 or ECW_m2416.
- L-Glutamine [extracellular space] ⇌ L-Glutamine [periplasm]. L-glutamine transport via diffusion (extracellular to periplasm), encoded by ECW_m0355 or ECW_m1039 or ECW_m1509 or ECW_m2416.
- L-Glutamate [extracellular space] ⇌ L-Glutamate [periplasm]. L-glutamate transport via diffusion (extracellular to periplasm), encoded by ECW_m0355 or ECW_m1039 or ECW_m1509 or ECW_m2416.
- Hydrogen peroxide [extracellular space] ⇌ Hydrogen peroxide [periplasm]. Hydrogen peroxide transport via diffusion (external), encoded by ECW_m0355 or ECW_m1039 or ECW_m1509 or ECW_m2416.
- H2O [extracellular space] ⇌ H2O [periplasm]. H2O transport via diffusion (extracellular to periplasm), encoded by ECW_m1067 or ECW_m4179 or ECW_m2416 or ECW_m0355 or ECW_m1415 or ECW_m1509 or ECW_m1039 (can also be spontaneous).
- Hydrogen sulfide [extracellular space] ⇌ Hydrogen sulfide [periplasm]. H2s transport via diffusion (extracellular to periplasm), encoded by ECW_m0355 or ECW_m1039 or ECW_m1509 or ECW_m2416.
- D-Glyceraldehyde [extracellular space] ⇌ D-Glyceraldehyde [periplasm]. Glyceraldehyde transport via diffusion (extracellular to periplasm), encoded by ECW_m0355 or ECW_m1039 or ECW_m1509 or ECW_m2416.